Chloroalkane and chloroalkene degradation - Shigella boydii Sb227 (serotype 4)
KEGG pathway sbo00625
Organism: Shigella boydii Sb227 (serotype 4) (Prokaryotes > Bacteria > Enterobacteria > Shigella)
Genes are placed on KEGG's reference pathway by orthology. The organism may not use every step.
Class: Metabolism > Xenobiotics biodegradation and metabolism

[Reactions]
  trans-3-Chloro-2-propene-1-ol => trans-3-Chloroallyl aldehyde. trans-3-Chloro-2-propene-1-ol + NAD+ <=> trans-3-Chloroallyl aldehyde + NADH + H+ (R05233, EC 1.1.1.1). Catalysed by acetaldehyde dehydrogenase / alcohol dehydrogenase: adhE (SBO_1828); alcohol dehydrogenase: yiaY (SBO_3589).
  cis-3-Chloro-2-propene-1-ol => cis-3-Chloroallyl aldehyde. cis-3-Chloro-2-propene-1-ol + NAD+ <=> cis-3-Chloroallyl aldehyde + NADH + H+ (R05234, EC 1.1.1.1). Catalysed by acetaldehyde dehydrogenase / alcohol dehydrogenase: adhE; alcohol dehydrogenase: yiaY.
